Pathway: Ribosome - Bacillus thuringiensis HD-789
KEGG pathway btn03010
Organism: Bacillus thuringiensis HD-789 (Prokaryotes > Bacteria > Bacilli > Bacillus)
Genes are placed on KEGG's reference pathway by orthology. The organism may not use every step.
Class: Genetic Information Processing > Translation

[Genes]
rpsA (BTF1_05195): 30S ribosomal protein S1 [K02945]
rpsB (BTF1_17425): 30S ribosomal protein S2 [K02967]
rpsC (BTF1_26615): 30S ribosomal protein S3 [K02982]
rpsD (BTF1_21825): 30S ribosomal protein S4 [K02986]
rpsE (BTF1_26670): 30S ribosomal protein S5 [K02988]
rpsF (BTF1_25980): 30S ribosomal protein S6 [K02990]
BTF1_26560: 30S ribosomal protein S7 [K02992]
rpsH (BTF1_26655): 30S ribosomal protein S8 [K02994]
rpsI (BTF1_26755): 30S ribosomal protein S9 [K02996]
rpsJ (BTF1_26580): 30S ribosomal protein S10 [K02946]
BTF1_26715: 30S ribosomal protein S11 [K02948]
rpsL (BTF1_26555): 30S ribosomal protein S12 [K02950]
rpsM (BTF1_26710): 30S ribosomal protein S13 [K02952]
rpsN (BTF1_26650): 30S ribosomal protein S14 [K02954]
rpsO (BTF1_17330): 30S ribosomal protein S15 [K02956]
rpsP (BTF1_17510): 30S ribosomal protein S16 [K02959]
rpsQ (BTF1_26630): 30S ribosomal protein S17 [K02961]
rpsR (BTF1_25970): 30S ribosomal protein S18 [K02963]
rpsS (BTF1_26605): 30S ribosomal protein S19 [K02965]
rpsT (BTF1_20225): 30S ribosomal protein S20 [K02968]
rpsU (BTF1_20160): 30S ribosomal protein S21 [K02970]
rplA (BTF1_26515): 50S ribosomal protein L1 [K02863]
rplB (BTF1_26600): 50S ribosomal protein L2 [K02886]
rplC (BTF1_26585): 50S ribosomal protein L3 [K02906]
rplD (BTF1_26590): 50S ribosomal protein L4 [K02926]
rplE (BTF1_26645): 50S ribosomal protein L5 [K02931]
rplF (BTF1_26660): 50S ribosomal protein L6 [K02933]
rplL (BTF1_26530): 50S ribosomal protein L7/L12 [K02935]
rplI (BTF1_25955): 50S ribosomal protein L9 [K02939]
rplJ (BTF1_26520): 50S ribosomal protein L10 [K02864]
rplK (BTF1_26510): 50S ribosomal protein L11 [K02867]
rplM (BTF1_26750): 50S ribosomal protein L13 [K02871]
rplN (BTF1_26635): 50S ribosomal protein L14 [K02874]
rplO (BTF1_26680): 50S ribosomal protein L15 [K02876]
rplP (BTF1_26620): 50S ribosomal protein L16 [K02878]
rplQ (BTF1_26725): 50S ribosomal protein L17 [K02879]
rplR (BTF1_26665): 50S ribosomal protein L18 [K02881]
rplS (BTF1_17490): 50S ribosomal protein L19 [K02884]
rplT (BTF1_21405): 50S ribosomal protein L20 [K02887]
rplU (BTF1_20830): 50S ribosomal protein L21 [K02888]
rplV (BTF1_26610): 50S ribosomal protein L22 [K02890]
rplW (BTF1_26595): 50S ribosomal protein L23 [K02892]
rplX (BTF1_26640): 50S ribosomal protein L24 [K02895]
rpmA (BTF1_20820): 50S ribosomal protein L27 [K02899]
rpmB (BTF1_17580): 50S ribosomal protein L28 [K02902]
BTF1_26625: 50S ribosomal protein L29 [K02904]
rpmD (BTF1_26675): 50S ribosomal protein L30 [K02907]
rpmE2 (BTF1_25055): 50S ribosomal protein L31 type B [K02909]
rpmF (BTF1_17915): 50S ribosomal protein L32 [K02911]
rpmG (BTF1_26495): 50S ribosomal protein L33 [K02913]
rpmG (BTF1_20325): 50S ribosomal protein L33 [K02913]
rpmG (BTF1_19705): 50S ribosomal protein L33 [K02913]
rpmH (BTF1_26050): 50S ribosomal protein L34 [K02914]
rpmI (BTF1_21410): 50S ribosomal protein L35 [K02916]
rpmJ (BTF1_26705): 50S ribosomal protein L36 [K02919]
BTF1_26550: hypothetical protein [K07590]
BTF1_r28353: 16S ribosomal RNA [K01977]
BTF1_r28361: 16S ribosomal RNA [K01977]
BTF1_r28357: 16S ribosomal RNA [K01977]
BTF1_r28375: 16S ribosomal RNA [K01977]
BTF1_r28373: 16S ribosomal RNA [K01977]
BTF1_r28365: 16S ribosomal RNA [K01977]
BTF1_r28363: 16S ribosomal RNA [K01977]
BTF1_r28377: 16S ribosomal RNA [K01977]
BTF1_r28355: 16S ribosomal RNA [K01977]
BTF1_r28379: 16S ribosomal RNA [K01977]
BTF1_r28367: 16S ribosomal RNA [K01977]
BTF1_r28371: 16S ribosomal RNA [K01977]
BTF1_r28369: 16S ribosomal RNA [K01977]
BTF1_r28359: 16S ribosomal RNA [K01977]
BTF1_r28381: 23S ribosomal RNA [K01980]
BTF1_r28395: 23S ribosomal RNA [K01980]
BTF1_r28397: 23S ribosomal RNA [K01980]
BTF1_r28383: 23S ribosomal RNA [K01980]
BTF1_r28403: 23S ribosomal RNA [K01980]
BTF1_r28387: 23S ribosomal RNA [K01980]
BTF1_r28407: 23S ribosomal RNA [K01980]
BTF1_r28393: 23S ribosomal RNA [K01980]
BTF1_r28401: 23S ribosomal RNA [K01980]
BTF1_r28405: 23S ribosomal RNA [K01980]
BTF1_r28399: 23S ribosomal RNA [K01980]
BTF1_r28391: 23S ribosomal RNA [K01980]
BTF1_r28385: 23S ribosomal RNA [K01980]
BTF1_r28389: 23S ribosomal RNA [K01980]
BTF1_r28325: 5S ribosomal RNA [K01985]
BTF1_r28339: 5S ribosomal RNA [K01985]
BTF1_r28327: 5S ribosomal RNA [K01985]
BTF1_r28329: 5S ribosomal RNA [K01985]
BTF1_r28335: 5S ribosomal RNA [K01985]
BTF1_r28345: 5S ribosomal RNA [K01985]
BTF1_r28331: 5S ribosomal RNA [K01985]
BTF1_r28343: 5S ribosomal RNA [K01985]
BTF1_r28351: 5S ribosomal RNA [K01985]
BTF1_r28341: 5S ribosomal RNA [K01985]
BTF1_r28333: 5S ribosomal RNA [K01985]
BTF1_r28347: 5S ribosomal RNA [K01985]
BTF1_r28337: 5S ribosomal RNA [K01985]
BTF1_r28349: 5S ribosomal RNA [K01985]
